Nitrogen metabolism in an organism or community that the file does not name
Subsystem of SRR9274634.asm1 (Gibbons-Lab/2021_microbiome_course_data), a genome-scale metabolic model of an organism or community that the file does not name. It holds 14 reactions and 11 genes.
The model file names no subsystems; reactions are grouped by the subsystem or pathway that their identifiers have in BiGG, VMH, KEGG or MetaCyc, so a group may be only a fragment of its pathway.

1. Agmatine deaminase (AGMDA), EC 3.5.3.12
   Agmatine + H2O → N-Carbamoylputrescine + Ammonium  (cytosol)
   Genes: k141_51_2
   Rhea 18037, 18038; KEGG R01416; MetaNetX MNXR95529

2. N-carbamoylputrescine amidohydrolase (CBPAH)
   N-Carbamoylputrescine + 2 H2O + H+ → Bicarbonate + Ammonium + Putrescine  (cytosol)
   Genes: k141_51_1
   MetaNetX MNXR96483

3. Allantoinase (ALLTN), EC 3.5.2.5
   Allantoin + H2O → Allantoate + H+  (cytosol)
   Genes: k141_122_1 or k141_255_95
   Rhea 30819, 30820; MetaNetX MNXR95769

4. Glycine cleavage system, cytosol (GLYCL_2), EC 1.4.4.2, 1.8.1.4, 2.1.2.10
   CO2 + 5,10-Methylenetetrahydrofolate + NADH + Ammonium → Glycine + NAD+ + 5,6,7,8-Tetrahydrofolate  (cytosol)
   Genes: k141_176_15
   Rhea 27758, 27759; KEGG R01221; MetaNetX MNXR100330

5. NADH:flavorubredoxin oxidoreductase (NHFRBO), EC 1.7.1.14
   H+ + NADH + 2 Nitric oxide → H2O + Nitrous oxide + NAD+  (cytosol)
   Genes: k141_311_4
   Rhea 29607, 29608; KEGG R02492; MetaNetX MNXR101954

6. Nitrous oxide reductase (nadh) (N2OR), EC 1.7.99.6
   H+ + Nitrous oxide + NADH → H2O + Nitrogen + NAD+  (cytosol)
   Genes: k141_35_24
   MetaNetX MNXR101796

7. Nitrite Reductase (NADPH) (NTRIR2y), EC 1.7.1.4
   5 H+ + 3 NADPH + Nitrite → 2 H2O + 3 NADP+ + Ammonium  (cytosol)
   Genes: k141_132_16
   Rhea 24632, 24633; KEGG R00789; MetaNetX MNXR102063

8. Nitrite Reductase (Ubiquinole-8, periplasm) (NTRIR3pp)
   2 H+ [periplasm] + Nitrite [periplasm] + 3 Ubiquinol-8 [cytosol] → 2 H2O [periplasm] + Ammonium [periplasm] + 3 Ubiquinone-8 [cytosol]
   Genes: k141_184_5
   Rhea 29155, 29156; MetaNetX MNXR102064

9. Nitrite Reductase (Menaquinole-8, periplasm) (NTRIR4pp)
   2 H+ [periplasm] + 3 Menaquinol 8 [cytosol] + Nitrite [periplasm] → 2 H2O [periplasm] + 3 Menaquinone 8 [cytosol] + Ammonium [periplasm]
   Genes: k141_184_5
   Rhea 29163, 29164; MetaNetX MNXR102065

10. Nitrite reductase (NADH) (NTRIRx)
   4 H+ + 3 NADH + Nitrite → H2O + 3 NAD+ + Ammonium hydroxide  (cytosol)
   Genes: k141_132_16
   MetaNetX MNXR102068

11. Nitrite reductase (NADPH) (NTRIRy), EC 1.7.1.4
   4 H+ + 3 NADPH + Nitrite → H2O + 3 NADP+ + Ammonium hydroxide  (cytosol)
   Genes: k141_132_16
   MetaNetX MNXR102069

12. Ureidoglycolate hydrolase (UGLYCH), EC 3.5.1.116, 3.5.3.19
   H2O + 2 H+ + (-)-Ureidoglycolate → CO2 + Glyoxylate + 2 Ammonium  (cytosol)
   Rhea 19809, 19810; KEGG R00469; MetaNetX MNXR105091

13. Glutamate dehydrogenase (NAD) (GDH1), EC 1.4.1.2, 1.4.1.3, 1.4.1.4
   L-Glutamate + H2O + NAD+ ⇌ 2-Oxoglutarate + 2 H+ + NADH + Ammonia  (cytosol)
   Genes: k141_169_8
   Rhea 15133, 15134; KEGG R00243; MetaNetX MNXR100085

14. L-glutamate ferredoxin oxidoreductase (GLMS_syn), EC 1.4.7.1
   2-Oxoglutarate + 2 Reduced ferredoxin + L-Glutamine + 2 H+ → 2 Oxidized ferredoxin + 2 L-Glutamate  (cytosol)
   Genes: k141_101_16
   KEGG R00021; MetaNetX MNXR100245